One subsystem of Lactobacillus acidophilus DSM 20079 = JCM 1132 = NBRC 13951 (Tjmoutinho/Lactobacillus), a genome-scale metabolic model of Lactobacillus acidophilus DSM 20079 = JCM 1132 = NBRC 13951 = CIP 76.13: 7 reactions and 2 genes.
The model file names no subsystems; reactions are grouped by the subsystem or pathway that their identifiers have in BiGG, VMH, KEGG or MetaCyc, so a group may be only a fragment of its pathway.

reaction | equation | compartment | EC | gene rule | PMID
L-Tyrosine:2-oxoglutarate aminotransferase | 2-Oxoglutarate + L-Tyrosine <=> L-Glutamate + p-hydroxyphenylpyruvate | cytosol | 2.6.1.1, 2.6.1.5, 2.6.1.57 | 1423717_._3_._peg_._121 or 1423717_._3_._peg_._122 | -
rxn03397_c | S-Adenosyl-L-methionine + 2-Octaprenyl-6-methoxy-1,4-benzoquinone => S-Adenosyl-homocysteine + H+ + 2-Octaprenyl-3-methyl-6-methoxy-1,4-benzoquinone | cytosol | 2.1.1.201 | - | -
2-Octaprenyl-3-methyl-6-methoxy-1,4-benzoquinone ,NADPH2:oxygen oxidoreductase | NADPH + O2 + H+ + 2-Octaprenyl-3-methyl-6-methoxy-1,4-benzoquinone => H2O + NADP + 2-Octaprenyl-3-methyl-5-hydroxy-6-methoxy-1,4-benzoquinone | cytosol | 1.14.13.- | - | -
3-demethylubiquinone-9 3-o-methyltransferase | S-Adenosyl-L-methionine + 2-Octaprenyl-3-methyl-5-hydroxy-6-methoxy-1,4-benzoquinone => S-Adenosyl-homocysteine + H+ + Ubiquinone-8 | cytosol | 2.1.1.64 | - | -
S-adenosyl-L-methionine:3-(all-trans-octaprenyl)benzene-1,2-diol 2-O-methyltransferase | S-Adenosyl-L-methionine + 2-Octaprenyl-6-hydroxyphenol => S-Adenosyl-homocysteine + H+ + 2-Octaprenyl-6-methoxyphenol | cytosol | 2.1.1.222 | - | -
all-trans-octaprenyl-diphosphate:4-hydroxybenzoate 3-octaprenyltransferase | 4-Hydroxybenzoate + Farnesylfarnesylgeraniol => PPi + H+ + 3-Octaprenyl-4-hydroxybenzoate | cytosol | 2.5.1.-, 2.5.1.39 | - | -
3-octaprenyl-4-hydroxybenzoate carboxy-lyase | H+ + 3-Octaprenyl-4-hydroxybenzoate => CO2 + 2-Octaprenylphenol | cytosol | 4.1.1.- | - | -

Subsystem: Ubiquinone and other terpenoid-quinone biosynthesis